Cardiolipin Biosynthesis CL(i-12:0/a-17:0/20:0/25:0) (SMP0419650)

Organism: Mus musculus
Category: Metabolite Pathway / Metabolic

Summary:
Cardiolipin (CL) is an important component of the inner mitochondrial membrane where it constitutes about 20% of the total lipid composition. It is essential for the optimal function of numerous enzymes that are involved in mitochondrial energy metabolism (Wikipedia). Cardiolipin biosynthesis occurs mainly in the mitochondria, but there also exists an alternative synthesis route for CDP-diacylglycerol that takes place in the endoplasmic reticulum. This second route may supplement this pathway. All membrane-localized enzymes are coloured dark green in the image. First, dihydroxyacetone phosphate (or glycerone phosphate) from glycolysis is used by the cytosolic enzyme glycerol-3-phosphate dehydrogenase [NAD(+)] to synthesize sn-glycerol 3-phosphate. Second, the mitochondrial outer membrane enzyme glycerol-3-phosphate acyltransferase esterifies an acyl-group to the sn-1 position of sn-glycerol 3-phosphate to form 1-acyl-sn-glycerol 3-phosphate (lysophosphatidic acid or LPA). Third, the enzyme 1-acyl-sn-glycerol-3-phosphate acyltransferase converts LPA into phosphatidic acid (PA or 1,2-diacyl-sn-glycerol 3-phosphate) by esterifying an acyl-group to the sn-2 position of the glycerol backbone. PA is then transferred to the inner mitochondrial membrane to continue cardiolipin synthesis. Fourth, magnesium-dependent phosphatidate cytidylyltransferase catalyzes the conversion of PA into CDP-diacylglycerol. Fifth, CDP-diacylglycerol--glycerol-3-phosphate 3-phosphatidyltransferase synthesizes phosphatidylglycerophosphate (PGP). Sixth, phosphatidylglycerophosphatase and protein-tyrosine phosphatase dephosphorylates PGP to form phosphatidylglycerol (PG). Last, cardiolipin synthase catalyzes the synthesis of cardiolipin by transferring a phosphatidyl group from a second CDP-diacylglycerol to PG. It requires a divalent metal cation cofactor.

Proteins:
Glycerol-3-phosphate dehydrogenase [NAD(+)], cytoplasmic (Gpd1, P13707); Glycerol-3-phosphate dehydrogenase [NAD(+)], cytoplasmic (Gpd1, Q5DTS5); 1-Acyl-sn-glycerol-3-phosphate acyltransferase epsilon (Agpat5, Q9D1E8); 1-acyl-sn-glycerol-3-phosphate acyltransferase epsilon (Agpat5, Q8CGN6); Phosphatidate cytidylyltransferase 2 (Cds2, Q99L43); Phosphatidate cytidylyltransferase 2 (Cds2, Q6NSU1); CDP-diacylglycerol--glycerol-3-phosphate 3-phosphatidyltransferase, mitochondrial (Pgs1, Q8BHF7); CDP-diacylglycerol--glycerol-3-phosphate 3-phosphatidyltransferase, mitochondrial (Pgs1, Q8R4R7); Phosphatidylglycerophosphatase and protein-tyrosine phosphatase 1 (Ptpmt1, Q66GT5); Phosphatidylglycerophosphatase and protein-tyrosine phosphatase 1 (Ptpmt1, Q9D622); Glycerol-3-phosphate acyltransferase; Cardiolipin synthase

Genes in the diagram:
Gpam, Crls1

Metabolites:
Anteisoheptadecanoyl-CoA; CDP-DG(20:0/25:0); CDP-DG(i-12:0/a-17:0); Coenzyme A; Cytidine monophosphate; Cytidine triphosphate; Dihydroxyacetone phosphate; Glycerol 3-phosphate; Hydrogen Ion; Isododecanoyl-CoA; LysoPA(i-12:0/0:0); NAD; NADH; PA(i-12:0/a-17:0); PG(16:0/16:0); PGP(i-12:0/a-17:0); Phosphate; Pyrophosphate; Water

Reactions among these elements:
1. Dihydroxyacetone phosphate + NADH => Glycerol 3-phosphate + NAD; enzyme: Glycerol-3-phosphate dehydrogenase [NAD(+)], cytoplasmic (Gpd1)
2. Isododecanoyl-CoA + Glycerol 3-phosphate => Coenzyme A + LysoPA(i-12:0/0:0); enzyme: Glycerol-3-phosphate acyltransferase
3. LysoPA(i-12:0/0:0) + Anteisoheptadecanoyl-CoA => PA(i-12:0/a-17:0) + Coenzyme A; enzyme: 1-Acyl-sn-glycerol-3-phosphate acyltransferase epsilon
4. Cytidine triphosphate + PA(i-12:0/a-17:0) => Pyrophosphate + CDP-DG(i-12:0/a-17:0); enzyme: Phosphatidate cytidylyltransferase 2
5. CDP-DG(i-12:0/a-17:0) + Glycerol 3-phosphate => PGP(i-12:0/a-17:0) + Cytidine monophosphate; enzyme: CDP-diacylglycerol--glycerol-3-phosphate 3-phosphatidyltransferase, mitochondrial

References:
PMID 3027100, PMID 3755721, PMID 3015943, PMID 1721057, PMID 16682971, PMID 16141072